Lactobacillus rhamnosus strain Lrh1 (Tjmoutinho/Lactobacillus): genome-scale metabolic model of Lacticaseibacillus rhamnosus
File 47715.149.xml in the GitHub repository Tjmoutinho/Lactobacillus.

The model has 1116 reactions, 1170 metabolites and 705 genes. Metabolites by compartment: cytosol 1067, extracellular 103.
The model file names no subsystems; reactions are grouped by the subsystem or pathway that their identifiers have in BiGG, VMH, KEGG or MetaCyc, so a group may be only a fragment of its pathway.

Subsystems (reactions, genes):
- Reactions with no subsystem: 299, 255
- Transport: 109, 113
- Exchange and demand reactions: 104, 0
- Purine metabolism: 52, 46
- Pyrimidine metabolism: 45, 44
- Glycolysis / Gluconeogenesis: 23, 42
- Glycine, serine and threonine metabolism: 20, 24
- Pentose phosphate pathway: 18, 29
- Galactose metabolism: 17, 35
- Histidine metabolism: 15, 17
- Amino sugar and nucleotide sugar metabolism: 15, 19
- Pentose and glucuronate interconversions: 14, 18
- Porphyrin and chlorophyll metabolism: 14, 5
- Starch and sucrose metabolism: 12, 15
- Arginine and proline metabolism: 12, 9
- Alanine, aspartate and glutamate metabolism: 12, 18
- Fatty acid biosynthesis: 12, 5
- One carbon pool by folate: 11, 8
- Pantothenate and CoA biosynthesis: 10, 6
- Glycerophospholipid metabolism: 10, 11
- Pyruvate metabolism: 10, 23
- Fructose and mannose metabolism: 10, 19
- Nicotinate and nicotinamide metabolism: 10, 9
- Terpenoid backbone biosynthesis: 9, 11
- Cysteine and methionine metabolism: 9, 15
- Streptomycin biosynthesis: 8, 15
- Lysine biosynthesis: 8, 6
- Propanoate metabolism: 8, 12
- Glyoxylate and dicarboxylate metabolism: 8, 8
- Peptidoglycan biosynthesis: 7, 9
- Thiamine metabolism: 7, 9
- Phenylalanine, tyrosine and tryptophan biosynthesis: 7, 9
- Naphthalene degradation: 7, 3
- Ubiquinone and other terpenoid-quinone biosynthesis: 7, 7
- Primary bile acid biosynthesis: 6, 2
- Vitamin B6 metabolism: 6, 6
- Fatty acid elongation: 6, 1
- Inositol phosphate metabolism: 6, 7
- Anthocyanin biosynthesis: 6, 1
- Glutathione metabolism: 5, 8
- Sphingolipid metabolism: 4, 4
- Atrazine degradation: 4, 2
- Retinol metabolism: 4, 3
- Valine, leucine and isoleucine degradation: 4, 2
- Folate biosynthesis: 4, 3
- Tryptophan metabolism: 4, 3
- Methane metabolism: 3, 7
- Phenylalanine metabolism: 3, 7
- Citrate cycle (TCA cycle): 3, 3
- Glycerolipid metabolism: 3, 5
- Ascorbate and aldarate metabolism: 3, 5
- Taurine and hypotaurine metabolism: 3, 4
- Geraniol degradation: 3, 1
- Riboflavin metabolism: 3, 2
- Carbon fixation in photosynthetic organisms: 3, 4
- Chloroalkane and chloroalkene degradation: 3, 3
- Drug metabolism - cytochrome P450: 3, 2
- Butanoate metabolism: 3, 3
- D-Glutamine and D-glutamate metabolism: 3, 3
- Limonene and pinene degradation: 2, 1
- glycerol-3-phosphate to cytochrome bo oxidase electron transfer: 2, 1
- beta-Alanine metabolism: 2, 3
- Fatty Acid Degradation: 2, 3
- Steroid biosynthesis: 2, 1
- Arachidonic acid metabolism: 2, 1
- Ether lipid metabolism: 2, 1
- Polycyclic aromatic hydrocarbon degradation: 2, 1
- Lysine degradation: 2, 1
- D-Alanine metabolism: 2, 3
- Carotenoid biosynthesis: 2, 3
- Glycosphingolipid biosynthesis - ganglio series: 2, 2
- Benzoate degradation: 2, 2
- long-chain fatty acid activation: 2, 1
- Drug metabolism - other enzymes: 2, 2
- C5-Branched dibasic acid metabolism: 2, 2
- Tyrosine metabolism: 2, 4
- glycine betaine biosynthesis IV (from glycine): 2, 0
- superpathway of chorismate metabolism: 2, 0
- S-adenosyl-L-methionine cycle I: 1, 1
- superpathway of purines degradation in plants: 1, 1
- (aminomethyl)phosphonate degradation: 1, 1
- Phosphonate and phosphinate metabolism: 1, 1
- pyruvate fermentation to opines: 1, 2
- fructan biosynthesis: 1, 2
- glycerol degradation I: 1, 2
- citrate lyase activation: 1, 1
- Clavulanic acid biosynthesis: 1, 1
- Aminobenzoate degradation: 1, 1
- Synthesis and degradation of ketone bodies: 1, 1
- Lipoic acid metabolism: 1, 2
- succinoglycan biosynthesis: 1, 2
- Selenocompound metabolism: 1, 2
- Flavone and flavonol biosynthesis: 1, 1
- rubber biosynthesis: 1, 1
- Nitrogen metabolism: 1, 1
- sophoraflavanone G biosynthesis: 1, 1
- glycerol degradation V: 1, 3
- heterolactic fermentation: 1, 2
- ATP biosynthesis: 1, 5
- Lipopolysaccharide biosynthesis: 1, 1
- superpathway of methylglyoxal degradation: 1, 2
- aerobic respiration I (cytochrome c): 1, 1
- dibenzothiophene desulfurization: 1, 1
- lactose degradation II: 1, 1
- Cyanoamino acid metabolism: 1, 2
- ophiobolin F biosynthesis: 1, 3
- Metabolism of xenobiotics by cytochrome P450: 1, 2
- vicianin bioactivation: 1, 1
- L-lysine biosynthesis V: 1, 1
- superpathway of cytosolic glycolysis (plants), pyruvate dehydrogenase and TCA cycle: 1, 1
- Styrene degradation: 1, 1
- sedoheptulose bisphosphate bypass: 1, 3
- pentose phosphate pathway (oxidative branch) I: 1, 1
- 2'-deoxymugineic acid phytosiderophore biosynthesis: 1, 2
- superpathway of pentose and pentitol degradation: 1, 1
- L-leucine degradation I: 1, 0
- L-isoleucine degradation I: 1, 0
- enterobacterial common antigen biosynthesis: 1, 0
- poly(ribitol phosphate) wall teichoic acid biosynthesis I (B. subtilis): 1, 0

Biomass reaction GramPositiveBiomass auto biomass: 41.2914 ATP + 0.00793966 NAD + 0.00793966 NADP + 0.00793966 CoA + 0.00793966 FAD + 0.00793966 Pyridoxal phosphate + 0.00793966 S-Adenosyl-L-methionine + 0.261005 L-Glutamate + 0.00793966 Heme + 0.00793966 Mn2+ + 0.409331 Glycine + 0.00793966 Zn2+ + 0.267561 L-Alanine + 0.0424026 GTP + 0.323695 L-Lysine + 0.148326 L-Aspartate + 0.00793966 GSH + 0.00793966 Sulfate + 0.193398 L-Arginine + 0.0261242 CTP + 0.261005 L-Glutamine + 0.216753 L-Serine + 0.00793966 TPP + 0.00793966 Cu2+ + 0.113498 L-Methionine + 0.0282247 UTP + 0.00793966 Ca2+ + 0.0544956 L-Tryptophan + 0.176189 L-Phenylalanine + 41.257 H+ + 0.11104 L-Tyrosine + 0.056954 L-Cysteine + 0.00793966 Tetrahydrofolate + 0.00793966 Cl- + 0.34746 L-Leucine + 0.0143348 dATP + 0.00793966 Putrescine + 0.0819482 L-Histidine + 0.161028 L-Proline + 0.148326 L-Asparagine + 0.00793966 Co2+ + 0.307716 L-Valine + 0.186842 L-Threonine + 0.00793966 Calomide + 0.00793966 10-Formyltetrahydrofolate + 0.00793966 K+ + 0.00793966 Riboflavin + 0.0125396 dGTP + 0.00793966 Mg + 0.00793966 Spermidine + 0.270429 L-Isoleucine + 0.00793966 5-Methyltetrahydrofolate + 0.0125396 dCTP + 0.0143348 TTP + 0.00793966 Siroheme + 0.00180606 Bactoprenyl diphosphate + 0.00793966 Fe2+ + 0.00793966 fe3 + 0.00180606 tcam + 0.00793966 ACP + 0.00793966 2-Demethylmenaquinone 8 + 0.00793966 Menaquinone 8 + 0.00858713 phosphatidylethanolamine dioctadecanoyl + 0.00858713 Phosphatidylglycerol dioctadecanoyl + 0.00793966 Ubiquinone-8 + 0.00180606 Peptidoglycan polymer (n subunits) + 0.00180606 glycerol teichoic acid (n=45), linked, unsubstituted + 0.00180606 glycerol teichoic acid (n=45), linked, D-ala substituted + 0.00180606 glycerol teichoic acid (n=45), linked, glucose substituted + 0.00858713 Diisoheptadecanoylphosphatidylethanolamine + 0.00858713 Dianteisoheptadecanoylphosphatidylethanolamine + 0.00858713 Diisoheptadecanoylphosphatidylglycerol + 0.00858713 Dianteisoheptadecanoylphosphatidylglycerol + 0.00180606 Stearoyllipoteichoic acid (n=24), linked, unsubstituted + 0.00180606 Isoheptadecanoyllipoteichoic acid (n=24), linked, unsubstituted + 0.00180606 Anteisoheptadecanoyllipoteichoic acid (n=24), linked, unsubstituted + 0.00180606 Stearoyllipoteichoic acid (n=24), linked, glucose substituted + 0.00180606 Isoheptadecanoyllipoteichoic acid (n=24), linked, glucose substituted + 0.00180606 Anteisoheptadecanoyllipoteichoic acid (n=24), linked, glucose substituted + 0.00180606 Stearoyllipoteichoic acid (n=24), linked, N-acetyl-D-glucosamine + 0.00180606 Isoheptadecanoyllipoteichoic acid (n=24), linked, N-acetyl-D-glucosamine + 0.00180606 Anteisoheptadecanoyllipoteichoic acid (n=24), linked, N-acetyl-D-glucosamine + 0.00180606 Stearoyllipoteichoic acid (n=24), linked, D-alanine substituted + 0.00180606 Isoheptadecanoyllipoteichoic acid (n=24), linked, D-alanine substituted + 0.00180606 Anteisoheptadecanoyllipoteichoic acid (n=24), linked, D-alanine substituted + 0.00858713 Stearoylcardiolipin (B. subtilis) + 0.00858713 Isoheptadecanoylcardiolipin (B. subtilis) + 0.00858713 Anteisoheptadecanoylcardiolipin (B. subtilis) + Protein biosynthesis + DNA replication + RNA transcription => 45.354 H2O + 41.257 ADP + 41.2491 Phosphate + 0.184895 PPi + 0.00793966 Dimethylbenzimidazole + 0.00793966 Cobinamide + Biomass + 0.00793966 apo-ACP + 0.00722423 Peptidoglycan polymer (n-1 subunits)